One subsystem of blankName (saracardoso/Metabolic_Models), a genome-scale metabolic model of Homo sapiens: 53 reactions and 68 genes.

1. MAR05407, EC 4.2.1.1
   CO2 + H2O => carbonate  (extracellular)
   Genes: CA12 or CA2 or CA9 or CA14 or CA6 or CA1 or NAE1 or CA3 or CA4 or CA7 or CA5B or CA5A or CA8 or CA13
   Evidence: PMID 10938543, 11493685, 12713833, 12747791, 14640555, 17259996, 17504134, 17826101, 7011879, 7672338
   KEGG R00132; MetaNetX MNXR100482 Closed in the default model.

2. MAR05409
   carbonate => H+ + HCO3-  (extracellular) Closed in the default model.

3. MAR03955, EC 4.2.1.1
   CO2 + H2O => H+ + HCO3-  (cytosol)
   Genes: CA12 or CA2 or CA9 or CA14 or CA6 or CA1 or NAE1 or CA3 or CA4 or CA7 or CA5B or CA5A or CA8 or CA13
   Rhea 10750, 10748; KEGG R10092; MetaNetX MNXR100482 Closed in the default model.

4. MAR08749
   H+ + HCO3- => carbonate  (cytosol)
   MetaNetX MNXR100483 Closed in the default model.

5. MAR03984, EC 1.11.1.6
   2 H2O2 => 2 H2O + O2  (peroxisome)
   Genes: CAT or ABTB2
   Evidence: PMID 12054464, 1657986
   Rhea 20310, 20309; KEGG R00009; MetaNetX MNXR96455

6. MAR04201, EC 1.11.1.6, 1.11.1.7
   H2O2 + methanol => formaldehyde + 2 H2O  (cytosol)
   Genes: PRDX6 or EPX or CAT or PXDN or PXDNL or LPO
   Evidence: PMID 12054464
   Rhea 30692, 30691; KEGG R00602; MetaNetX MNXR103159 Closed in the default model.

7. MAR04202, EC 1.1.1.244
   methanol + NAD+ => formaldehyde + H+ + NADH  (cytosol)
   Genes: ADHFE1 or ADH6 or PTGR3 or ADH1A or ADH7 or ADH1B or ADH5 or ADH4 or ADH1C
   Rhea 19402, 19401; KEGG R00605; MetaNetX MNXR95708 Closed in the default model.

8. MAR05127
   NH4+ => H+ + NH3  (cytosol) Closed in the default model.

9. MAR05128
   NH4+ => H+ + NH3  (extracellular)
   MetaNetX MNXR98786 Closed in the default model.

10. MAR05363, EC 3.6.1.25
   H2O + triphosphate => H+ + Pi + PPi  (cytosol)
   Evidence: PMID 11278456
   KEGG R00138; MetaNetX MNXR103069

11. MAR05406, EC 4.2.1.1
   CO2 + H2O => carbonate  (cytosol)
   Genes: CA12 or CA2 or CA9 or CA14 or CA6 or CA1 or NAE1 or CA3 or CA4 or CA7 or CA5B or CA5A or CA8 or CA13
   Evidence: PMID 10938543, 11493685, 12713833, 12747791, 14640555, 17259996, 17504134, 17826101, 7011879, 7672338
   KEGG R00132; MetaNetX MNXR100482 Closed in the default model.

12. MAR07794
   H2O + PPi => H+ + 2 Pi  (nucleus)
   Genes: LHPP or PPA2 or PRUNE1 or PPA1
   Rhea 24577, 24576; KEGG R00004; MetaNetX MNXR100808

13. MAR08617
   H2O + triphosphate => H+ + Pi + PPi  (mitochondria)
   KEGG R00138; MetaNetX MNXR103069

14. MAR08750
   H+ + HCO3- => carbonate  (mitochondria)
   MetaNetX MNXR100483 Closed in the default model.

15. MAR08751, EC 4.2.1.1
   CO2 + H2O => carbonate  (mitochondria)
   Genes: CA5B or CA5A
   KEGG R00132; MetaNetX MNXR100482 Closed in the default model.

16. MAR08752, EC 1.11.1.7, 1.11.1.8, 1.11.2.2
   H2O2 + methanol => formaldehyde + 2 H2O  (lysosome)
   Genes: MPO or TPO or PRDX6 or EPX or LPO
   Rhea 30692, 30691; MetaNetX MNXR103159 Closed in the default model.

17. Thioredoxin (Ubiquinone 10) Reductase (NADPH), EC 1.8.1.9
   H+ + NADPH + ubiquinone => NADP+ + ubiquinol  (cytosol)
   Genes: TXNRD1
   Evidence: PMID 12435734, 8577704, 8999974
   MetaNetX MNXR104922

18. Thioredoxin (Ubiquinone 10) Reductase (NADH), EC 1.8.1.9
   H+ + NADH + ubiquinone => NAD+ + ubiquinol  (cytosol)
   Genes: TXNRD1
   Evidence: PMID 12435734, 8577704, 8999974
   MetaNetX MNXR104923

19. Steroyl Coenzyme A, Hydrogen-Donor:Oxygen Oxidoreductase Polyunsaturated Fatty Acid Biosynthesis, EC 1.14.19.1
   2 ferrocytochrome B5 + 2 H+ + O2 + palmitoyl-CoA => 2 ferricytochrome B5 + 2 H2O + palmitoleoyl-CoA  (cytosol)
   Genes: SCD or SCD5
   Evidence: PMID 15907797, 17530838, 18286258 Closed in the default model.

20. Steroyl Coenzyme A, Hydrogen-Donor:Oxygen Oxidoreductase Polyunsaturated Fatty Acid Biosynthesis, EC 1.14.19.1
   2 ferrocytochrome B5 + 2 H+ + O2 + stearoyl-CoA => 2 ferricytochrome B5 + 2 H2O + oleoyl-CoA  (cytosol)
   Genes: SCD or SCD5
   Evidence: PMID 15907797, 17530838, 18286258 Closed in the default model.

21. 2-Amino-4-Hydroxy-6- (Erythro-1, 2, 3-Trihydroxypropyl) Dihydropteridine Triphosphate Phosphohydrolase (Alkaline Optimum), EC 3.1.3.1
   3 H2O + 6-[(1S,2R)-1,2-dihydroxy-3-triphosphooxypropyl]-7,8-dihydropterin => dihydroneopterin + 2 H+ + 3 Pi  (extracellular)
   Genes: ALPL
   Evidence: PMID 1730777
   MetaNetX MNXR95665 Closed in the default model.

22. 3, 4-Dihydroxymandelaldehyde:NAD+ Oxidoreductase Tyrosine Metabolism, EC 1.2.1.5
   H2O + NAD+ + 3,4-dihydroxymandelaldehyde => 2 H+ + NADH + 3,4-dihydroxymandelate  (mitochondria)
   Genes: ALDH3B1 or ALDH3A1 or ALDH3B2 or ALDH1A3
   Evidence: PMID 10424772, 11958479, 3466164
   MetaNetX MNXR94840 Closed in the default model.

23. 3, 4-Dihydroxymandelaldehyde:NADP+ Oxidoreductase Tyrosine Metabolism, EC 1.2.1.5
   H2O + NADP+ + 3,4-dihydroxymandelaldehyde => 2 H+ + NADPH + 3,4-dihydroxymandelate  (mitochondria)
   Genes: ALDH3B1 or ALDH3A1 or ALDH3B2 or ALDH1A3
   Evidence: PMID 11790142, 12604221
   MetaNetX MNXR94841 Closed in the default model.

24. 3-Methoxy-4-Hydroxyphenylacetaldehyde:NAD+ Oxidoreductase Tyrosine Metabolism, EC 1.2.1.5
   H2O + NAD+ + 3-methoxy-4-hydroxyphenylacetaldehyde => 2 H+ + NADH + homovanillate  (mitochondria)
   Genes: ALDH3B1 or ALDH3A1 or ALDH3B2 or ALDH1A3
   Evidence: PMID 17379813, 18621017
   MetaNetX MNXR94912 Closed in the default model.

25. 3-Methoxy-4-Hydroxyphenylacetaldehyde:NADP+ Oxidoreductase Tyrosine Metabolism, EC 1.2.1.5
   H2O + NADP+ + 3-methoxy-4-hydroxyphenylacetaldehyde => 2 H+ + NADPH + homovanillate  (mitochondria)
   Genes: ALDH3B1 or ALDH3A1 or ALDH3B2 or ALDH1A3
   Evidence: PMID 1898068
   MetaNetX MNXR105380 Closed in the default model.

26. 3-Methoxy-4-Hydroxyphenylglycolaldehyde:NAD+ Oxidoreductase Tyrosine Metabolism, EC 1.2.1.5
   H2O + NAD+ + 3-methoxy-4-hydroxyphenylglycolaldehyde => 2 H+ + NADH + vanillylmandelate  (mitochondria)
   Genes: ALDH3B1 or ALDH3A1 or ALDH3B2 or ALDH1A3
   Evidence: PMID 17379813, 18621017
   MetaNetX MNXR94928 Closed in the default model.

27. 3-Methoxy-4-Hydroxyphenylglycolaldehyde:NADP+ Oxidoreductase Tyrosine Metabolism, EC 1.2.1.5
   H2O + NADP+ + 3-methoxy-4-hydroxyphenylglycolaldehyde => 2 H+ + NADPH + vanillylmandelate  (mitochondria)
   Genes: ALDH3B1 or ALDH3A1 or ALDH3B2 or ALDH1A3
   Evidence: PMID 17379813, 18621017
   MetaNetX MNXR94929 Closed in the default model.

28. Uroporphyrinogen I Carboxy-Lyase, EC 4.1.1.37
   4 H+ + uroporphyrinogen I <=> 4 CO2 + coproporphyrinogen I  (extracellular)
   Genes: UROD
   Evidence: PMID 17360334
   Rhea 31242, 31239; MetaNetX MNXR105381

29. Sterol O-Acyltransferase, EC 2.3.1.26
   cholesterol + (2E)-hexadecenoyl-CoA => cholesterol-ester-palmn + CoA  (endoplasmic reticulum)
   Genes: SOAT1 or SOAT2
   Evidence: PMID 2760547, 7822296, 9242919
   MetaNetX MNXR105439

30. Glycerol-3-Phosphate 1-O-Acyltransferase, EC 2.3.1.15
   sn-glycerol-3-phosphate + (2E)-hexadecenoyl-CoA => 1-acylglycerol-3P-palmn + CoA  (cytosol)
   Genes: GPAT3 or GPAT4
   Evidence: PMID 12573444, 17170135, 17389595

31. D-Galactosyl-N-Acetyl-D-Galactosaminyl- (N-Acetylneuraminyl)-D- Galactosyl-D-Glucosylceramide Galactohydrolase, EC 3.2.1.23
   H2O + GM1 => galactose + GM2  (extracellular)
   Genes: GLB1
   Evidence: PMID 12133002, 4475632, 5810070
   MetaNetX MNXR105471

32. Acyl-CoA Oxidase, EC 1.3.3.6
   butyryl-CoA + ubiquinone => crotonyl-CoA + ubiquinol  (mitochondria)
   Genes: ACOX3 or ACOX1
   Evidence: PMID 17603022, 1774065, 3597357, 6240978, 7876265 Closed in the default model.

33. Long-Chain-Acyl Coenzyme A Dehydrogenase, EC 2.3.1.86
   gamma-linolenoyl-CoA + 4 H+ + 2 malonyl-CoA + 2 NADPH + 2 O2 => 4 CO2 + 2 CoA + dihomo-gamma-linolenoyl-CoA + 2 H2O + 2 NADP+  (endoplasmic reticulum)
   MetaNetX MNXR105476 Closed in the default model.

34. Dihydrolipoyl Dehydrogenase, EC 1.8.1.4
   H+ + H2O2 + thiocyanate => H2O + hypothiocyanite  (extracellular)
   Genes: LPO
   Evidence: PMID 11013238, 9665099
   MetaNetX MNXR103471 Closed in the default model.

35. RE0936E
   H2O + beta-casomorphin => isoleucine + beta-casomorphin (1-6)  (extracellular)
   Genes: ACE2
   Evidence: PMID 10969042, 11815627
   MetaNetX MNXR103492 Closed in the default model.

36. RE0937E, EC 3.1.6.2
   H2O + neocasomorphin => isoleucine + neocasomorphin (1-5)  (extracellular)
   Genes: ACE2
   Evidence: PMID 10969042, 11815627
   MetaNetX MNXR103493 Closed in the default model.

37. RE0938E
   H2O + apelin-13 => phenylalanine + apelin-(1-12)  (extracellular)
   Genes: ACE2
   Evidence: PMID 10969042, 11384769, 11815627
   MetaNetX MNXR103494 Closed in the default model.

38. Peroxidase, EC 1.11.1.7
   3 H2O2 + 2 Cyanosulfurous Acid Anion => 6 H+ + 2 H2O + 2 sulfite + 2 Cyanate  (extracellular)
   Genes: LPO
   Evidence: PMID 11013238

39. 2',3'-Cyclic-Nucleotide 3'-Phosphodiesterase, EC 3.1.4.37
   H2O + 2,3-cyclic-UMP => H+ + 3-UMP  (extracellular)
   Genes: CNP
   Evidence: PMID 12225906
   MetaNetX MNXR94723 Closed in the default model.

40. Chymase, EC 3.4.21.39
   2 H2O + kinetensin => leucine + phenylalanine + kinetensin 1-7  (extracellular)
   Genes: CMA1
   Evidence: PMID 1800960
   MetaNetX MNXR103643 Closed in the default model.

41. Carboxypeptidase A, EC 3.4.17.1
   H2O + kinetensin => leucine + kinetensin 1-8  (extracellular)
   Genes: CPA1 or CPA2 or CPA5 or CPA6
   Evidence: PMID 1800960
   MetaNetX MNXR103644 Closed in the default model.

42. Carboxypeptidase A, EC 3.4.17.1
   H2O + neuromedin N => leucine + neuromedin N(1-4)  (extracellular)
   Genes: CPA1 or CPA2 or CPA5 or CPA6
   Evidence: PMID 1309362
   MetaNetX MNXR103646 Closed in the default model.

43. Peptidyl-Dipeptidase A, EC 3.4.15.1
   H2O + N-acetyl-seryl-aspartyl-lysyl-proline => N-acetyl-seryl-aspartate + lysyl-proline  (extracellular)
   Genes: ACE2 or ACE
   Evidence: PMID 11244003
   MetaNetX MNXR103678 Closed in the default model.

44. Peroxidase, EC 1.11.1.7
   chloride + H+ + H2O2 <=> H2O + hypochlorite  (extracellular)
   Genes: LPO
   Evidence: PMID 10753880
   MetaNetX MNXR103687

45. Peroxidase, EC 1.11.1.7
   H+ + nitrite + hypochlorite <=> H2O + nitryl-chloride  (extracellular)
   Genes: LPO
   Evidence: PMID 9450756
   MetaNetX MNXR103688

46. Beta-Glucuronidase, EC 3.2.1.31
   H2O + gamma-CEHC-glucuronide <=> H+ + glucuronate + gamma-carboxyethyl-hydroxychroman  (extracellular)
   Genes: KL
   Evidence: PMID 10191290
   MetaNetX MNXR103697

47. Beta-Glucuronidase, EC 3.2.1.31
   H2O + alpha-CEHC-glucuronide => H+ + glucuronate + 3-carboxy-alpha-chromanol  (extracellular)
   Genes: KL
   Evidence: PMID 10191290, 10690708, 11087858, 11818531
   MetaNetX MNXR103888 Closed in the default model.

48. P-Cresol Sulfate Formation from P-Cresol
   PAPS + P-Cresol => PAP + P-Cresol Sulfate  (cytosol)
   Genes: SULT1A1
   Evidence: PMID 19667173, 22306194 Closed in the default model.

49. Oxaloacetate Decarboxylase
   H+ + OAA => CO2 + pyruvate  (cytosol)
   Rhea 15642, 15641; MetaNetX MNXR102097 Closed in the default model.

50. Transport of De-Fuc Form of Pa6, Lysosomal
   de-Fuc form of PA6 (wo peptide linkage) [cytosol] => de-Fuc form of PA6 (wo peptide linkage) [lysosome] Closed in the default model.

51. 2-Deoxyuridine 5-Diphosphate:Oxidized-Thioredoxin 2-Oxidoreductase, EC 1.17.4.1
   dADP + H2O + oxidized thioredoxin => ADP + thioredoxin  (mitochondria)
   Genes: (RRM2B and TXN2 and RRM1 and RRM2) or (RRM2B and TXN and RRM1 and RRM2)
   Evidence: PMID 5553404, 5671058

52. NADPH:Oxidized-Thioredoxin Oxidoreductase, EC 1.8.1.9
   NADP+ + thioredoxin => H+ + NADPH + oxidized thioredoxin  (mitochondria)
   Genes: TXNRD2 or TXNRD1
   Evidence: PMID 5553404, 5671058

53. 2-Deoxyuridine 5-Diphosphate:Oxidized-Thioredoxin 2-Oxidoreductase, EC 1.17.4.1
   dGDP + H2O + oxidized thioredoxin => GDP + thioredoxin  (mitochondria)
   Genes: (RRM2B and TXN2 and RRM1 and RRM2) or (RRM2B and TXN and RRM1 and RRM2)
   Evidence: PMID 5553404, 5671058

Genes: CA12, CA2, CA9, CA14, CA6, CA1, NAE1, CA3, CA4, CA7, CA5B, CA5A, CA8, CA13, CAT, ABTB2, PRDX6, EPX, PXDN, PXDNL, LPO, ADHFE1, ADH6, PTGR3, ADH1A, ADH7, ADH1B, ADH5, ADH4, ADH1C, LHPP, PPA2, PRUNE1, PPA1, MPO, TPO, TXNRD1, SCD, SCD5, ALPL, ALDH3B1, ALDH3A1, ALDH3B2, ALDH1A3, UROD, SOAT1, SOAT2, GPAT3, GPAT4, GLB1, RRM2B, TXN2, RRM1, RRM2, TXN, TXNRD2, ACOX3, ACOX1, ACE2, CNP, CMA1, CPA1, CPA2, CPA5, CPA6, ACE, KL, SULT1A1

Subsystem: Miscellaneous